Pyruvate metabolism II: acetyl-CoA, acetogenesis from pyruvate in Rhodopseudomonas palustris CGA009
Subsystem of Rhodopseudomonas palustris CGA009 SEED model (ModelSEED/ProjectNotebooks), a genome-scale metabolic model of Rhodopseudomonas palustris CGA009. It holds 5 reactions and 7 genes.

reaction | equation | compartment | EC | gene rule | PMID
acetyl-CoA:enzyme N6-(dihydrolipoyl)lysine S-acetyltransferase | Acetyl-CoA + Dihydrolipoamide ⇌ CoA + S-Acetyldihydrolipoamide | cytosol | 2.3.1.12 | peg.2848 | -
2-(alpha-Hydroxyethyl)thiamine diphosphate:lipoamide | Lipoamide + 2-Hydroxyethyl-ThPP ⇌ TPP + S-Acetyldihydrolipoamide | cytosol | 1.2.4.1 | peg.2850 and peg.2851 | -
rxn00544 | TPP + Acetaldehyde ⇌ 2-Hydroxyethyl-ThPP | cytosol | 4.1.1.1 | peg.3098 | -
Acetaldehyde:NAD+ oxidoreductase | H2O + NAD + Acetaldehyde → NADH + Acetate + 2 H+ | cytosol | 1.2.1.3 | peg.1201 or peg.1677 | -
Acetyl phosphate phosphohydrolase | H2O + Acetylphosphate → Phosphate + Acetate + 2 H+ | cytosol | 3.6.1.7 | peg.3155 | -

Genes: peg.2850, peg.2851, peg.2848, peg.1201, peg.1677, peg.3098, peg.3155